AGORA2 Prevotella copri ERR1022397: Galactose metabolism
Organism: Prevotella copri ERR1022397
5 reactions and 20 genes.
Reactions are grouped by the subsystem they have in other AGORA2 strains.

- H2O + Lactose -> D-Galactose + D-glucose in the cytoplasm. b-galactosidase (EC 3.2.1.23), encoded by ERR1022397.contigs.RAST.CDS.1980 or ERR1022397.contigs.RAST.CDS.981 or ERR1022397.contigs.RAST.CDS.569 or ERR1022397.contigs.RAST.CDS.980 or ERR1022397.contigs.RAST.CDS.2248 or ERR1022397.contigs.RAST.CDS.1985 or ERR1022397.contigs.RAST.CDS.2843 or ERR1022397.contigs.RAST.CDS.2957 or ERR1022397.contigs.RAST.CDS.2736 or ERR1022397.contigs.RAST.CDS.1982 or ERR1022397.contigs.RAST.CDS.1553 or ERR1022397.contigs.RAST.CDS.2038 or ERR1022397.contigs.RAST.CDS.978 or ERR1022397.contigs.RAST.CDS.631 or ERR1022397.contigs.RAST.CDS.1654 or ERR1022397.contigs.RAST.CDS.1522 or ERR1022397.contigs.RAST.CDS.2371.
- ATP + D-Galactose -> ADP + D-galactopyranose 1-phosphate + H+ in the cytoplasm. Galactokinase (EC 2.7.1.6), encoded by ERR1022397.contigs.RAST.CDS.1708.
- D-galactopyranose 1-phosphate + UDPglucose <-> D-Glucose 1-phosphate + UDP-D-galactose(2-) in the cytoplasm. UDPglucose-Hexose-1-Phosphate Uridylyltransferase (EC 2.7.7.12), no gene assigned.
- D-Glucose 1-phosphate + H+ + UTP <-> Diphosphate + UDPglucose in the cytoplasm. UTP-Glucose-1-Phosphate Uridylyltransferase (EC 2.7.7.9), no gene assigned.
- UDPglucose <-> UDP-D-galactose(2-) in the cytoplasm. UDPglucose 4-Epimerase (EC 5.1.3.2), encoded by ERR1022397.contigs.RAST.CDS.1086 or ERR1022397.contigs.RAST.CDS.256.

Genes: ERR1022397.contigs.RAST.CDS.1708, ERR1022397.contigs.RAST.CDS.1980, ERR1022397.contigs.RAST.CDS.981, ERR1022397.contigs.RAST.CDS.569, ERR1022397.contigs.RAST.CDS.980, ERR1022397.contigs.RAST.CDS.2248, ERR1022397.contigs.RAST.CDS.1985, ERR1022397.contigs.RAST.CDS.2843, ERR1022397.contigs.RAST.CDS.2957, ERR1022397.contigs.RAST.CDS.2736, ERR1022397.contigs.RAST.CDS.1982, ERR1022397.contigs.RAST.CDS.1553, ERR1022397.contigs.RAST.CDS.2038, ERR1022397.contigs.RAST.CDS.978, ERR1022397.contigs.RAST.CDS.631, ERR1022397.contigs.RAST.CDS.1654, ERR1022397.contigs.RAST.CDS.1522, ERR1022397.contigs.RAST.CDS.2371, ERR1022397.contigs.RAST.CDS.1086, ERR1022397.contigs.RAST.CDS.256